Cardiolipin Biosynthesis CL(8:0/i-13:0/i-21:0/i-24:0) (SMP0433231)

Organism: Mus musculus
Category: Metabolite Pathway / Metabolic

Description:
Cardiolipin (CL) is an important component of the inner mitochondrial membrane where it constitutes about 20% of the total lipid composition. It is essential for the optimal function of numerous enzymes that are involved in mitochondrial energy metabolism (Wikipedia). Cardiolipin biosynthesis occurs mainly in the mitochondria, but there also exists an alternative synthesis route for CDP-diacylglycerol that takes place in the endoplasmic reticulum. This second route may supplement this pathway. All membrane-localized enzymes are coloured dark green in the image. First, dihydroxyacetone phosphate (or glycerone phosphate) from glycolysis is used by the cytosolic enzyme glycerol-3-phosphate dehydrogenase [NAD(+)] to synthesize sn-glycerol 3-phosphate. Second, the mitochondrial outer membrane enzyme glycerol-3-phosphate acyltransferase esterifies an acyl-group to the sn-1 position of sn-glycerol 3-phosphate to form 1-acyl-sn-glycerol 3-phosphate (lysophosphatidic acid or LPA). Third, the enzyme 1-acyl-sn-glycerol-3-phosphate acyltransferase converts LPA into phosphatidic acid (PA or 1,2-diacyl-sn-glycerol 3-phosphate) by esterifying an acyl-group to the sn-2 position of the glycerol backbone. PA is then transferred to the inner mitochondrial membrane to continue cardiolipin synthesis. Fourth, magnesium-dependent phosphatidate cytidylyltransferase catalyzes the conversion of PA into CDP-diacylglycerol. Fifth, CDP-diacylglycerol--glycerol-3-phosphate 3-phosphatidyltransferase synthesizes phosphatidylglycerophosphate (PGP). Sixth, phosphatidylglycerophosphatase and protein-tyrosine phosphatase dephosphorylates PGP to form phosphatidylglycerol (PG). Last, cardiolipin synthase catalyzes the synthesis of cardiolipin by transferring a phosphatidyl group from a second CDP-diacylglycerol to PG. It requires a divalent metal cation cofactor.

Reactions among these elements:
1. Dihydroxyacetone phosphate + NADH => Glycerol 3-phosphate + NAD; catalyst: Glycerol-3-phosphate dehydrogenase [NAD(+)], cytoplasmic (Gpd1)
2. Octanoyl-CoA + Glycerol 3-phosphate => Coenzyme A + LysoPA(8:0/0:0); catalyst: Glycerol-3-phosphate acyltransferase (Gpam)
3. LysoPA(8:0/0:0) + Isotridecanoyl-CoA => Coenzyme A + PA(8:0/i-13:0); catalyst: 1-Acyl-sn-glycerol-3-phosphate acyltransferase epsilon

Proteins:
Glycerol-3-phosphate dehydrogenase [NAD(+)], cytoplasmic (Gpd1, P13707); Glycerol-3-phosphate dehydrogenase [NAD(+)], cytoplasmic (Gpd1, Q5DTS5); 1-Acyl-sn-glycerol-3-phosphate acyltransferase epsilon (Agpat5, Q9D1E8); 1-acyl-sn-glycerol-3-phosphate acyltransferase epsilon (Agpat5, Q8CGN6); Phosphatidate cytidylyltransferase 2 (Cds2, Q99L43); Phosphatidate cytidylyltransferase 2 (Cds2, Q6NSU1); CDP-diacylglycerol--glycerol-3-phosphate 3-phosphatidyltransferase, mitochondrial (Pgs1, Q8BHF7); CDP-diacylglycerol--glycerol-3-phosphate 3-phosphatidyltransferase, mitochondrial (Pgs1, Q8R4R7); Phosphatidylglycerophosphatase and protein-tyrosine phosphatase 1 (Ptpmt1, Q66GT5); Phosphatidylglycerophosphatase and protein-tyrosine phosphatase 1 (Ptpmt1, Q9D622); Glycerol-3-phosphate acyltransferase; Cardiolipin synthase

Genes in the diagram:
Gpam, Crls1

Metabolites:
CDP-DG(i-21:0/i-24:0); Coenzyme A; Cytidine monophosphate; Cytidine triphosphate; Dihydroxyacetone phosphate; Glycerol 3-phosphate; Hydrogen Ion; Isotridecanoyl-CoA; LysoPA(8:0/0:0); NAD; NADH; Octanoyl-CoA; PA(8:0/i-13:0); PG(16:0/16:0); Phosphate; Pyrophosphate; Water

References:
PMID 3027100, PMID 3755721, PMID 3015943, PMID 1721057, PMID 16682971, PMID 16141072